One subsystem of miBC2022_Adlercreutzia_agrestimuris_DSM109821-draft (thh32/MiMiC2), a genome-scale metabolic model of an organism or community that the file does not name: 4 reactions and 2 genes.

- H2O + L-Methionine -> NH3 + MTTL + 2-Oxobutyrate in the cytosol. L-methionine methanethiol-lyase (deaminating;2-oxobutanoate-forming) (EC 4.4.1.11), encoded by NODE_1_length_816679_cov_539.332728_178273_177017.
- H2O + Selenomethionine <-> NH3 + 2-Oxobutyrate + Methaneselenol in the cytosol. Selenomethionine methanethiol-lyase (deaminating) (EC 4.4.1.1, 4.2.1.15), encoded by NODE_1_length_816679_cov_539.332728_178222_177020.
- L-Methionine <-> MTTL + 2-Aminobut-2-enoate in the cytosol. L-methionine methanethiol-lyase (EC 4.4.1.11), encoded by NODE_1_length_816679_cov_539.332728_178273_177017.
- H2O + 2-Aminobut-2-enoate -> NH3 + 2-Oxobutyrate in the cytosol. 2-Aminobut-2-enoate aminohydrolase (spontaneous) (EC 4.4.1.1, 4.2.1.15), encoded by NODE_1_length_816679_cov_539.332728_178222_177020.

Subsystem: L-methionine degradation II